modelKMX_Glucoseoxidase (edkerk/pcSecYeastSpecies): Reactions with no subsystem (part 49 of 106)
Organism: an organism or community that the file does not name
17130 reactions and 738 genes.

10219. (3S)-3-Hydroxyacyl-CoA:NAD+ oxidoreductase
   NAD + (hydroxymethylphenyl)succinyl-CoA -> H+ + NADH + benzoylsuccinyl-CoA  (cytoplasm)
   Genes: KLMA_30357

10220. (3S)-3-Hydroxyacyl-CoA:NAD+ oxidoreductase
   H+ + NADH + benzoylsuccinyl-CoA -> NAD + (hydroxymethylphenyl)succinyl-CoA  (cytoplasm)
   Genes: KLMA_30357

10221. acrylic acid[c]+ammonium[c]<=>acrylamide[c]+H2O[c]+H+[c]
   ammonium + acrylic acid -> H+ + H2O + acrylamide  (cytoplasm)
   Genes: KLMA_50328

10222. acrylic acid[c]+ammonium[c]<=>acrylamide[c]+H2O[c]+H+[c]
   H+ + H2O + acrylamide -> ammonium + acrylic acid  (cytoplasm)
   Genes: KLMA_50328

10223. acrylic acid[c]+ammonium[c]<=>acrylamide[c]+H2O[c]+H+[c]
   ammonium + acrylic acid -> H+ + H2O + acrylamide  (cytoplasm)
   Genes: KLMA_20827

10224. acrylic acid[c]+ammonium[c]<=>acrylamide[c]+H2O[c]+H+[c]
   H+ + H2O + acrylamide -> ammonium + acrylic acid  (cytoplasm)
   Genes: KLMA_20827

10225. acrylic acid[c]+ammonium[c]<=>acrylamide[c]+H2O[c]+H+[c]
   ammonium + acrylic acid -> H+ + H2O + acrylamide  (cytoplasm)
   Genes: KLMA_20834

10226. acrylic acid[c]+ammonium[c]<=>acrylamide[c]+H2O[c]+H+[c]
   H+ + H2O + acrylamide -> ammonium + acrylic acid  (cytoplasm)
   Genes: KLMA_20834

10227. acrylic acid[c]+ammonium[c]<=>acrylamide[c]+H2O[c]+H+[c]
   ammonium + acrylic acid -> H+ + H2O + acrylamide  (cytoplasm)
   Genes: KLMA_80318

10228. acrylic acid[c]+ammonium[c]<=>acrylamide[c]+H2O[c]+H+[c]
   H+ + H2O + acrylamide -> ammonium + acrylic acid  (cytoplasm)
   Genes: KLMA_80318

10229. (S)-3-hydroxyacyl-CoA:NAD+ oxidoreductase
   NAD + (3S)-3-hydroxyadipyl-CoA -> H+ + NADH + 3-oxoadipyl-CoA  (cytoplasm)
   Genes: KLMA_70426

10230. (S)-3-hydroxyacyl-CoA:NAD+ oxidoreductase
   H+ + NADH + 3-oxoadipyl-CoA -> NAD + (3S)-3-hydroxyadipyl-CoA  (cytoplasm)
   Genes: KLMA_70426

10231. (S)-3-hydroxyacyl-CoA:NAD+ oxidoreductase
   NAD + (3S)-3-hydroxyadipyl-CoA -> H+ + NADH + 3-oxoadipyl-CoA  (cytoplasm)
   Genes: KLMA_30357

10232. (S)-3-hydroxyacyl-CoA:NAD+ oxidoreductase
   H+ + NADH + 3-oxoadipyl-CoA -> NAD + (3S)-3-hydroxyadipyl-CoA  (cytoplasm)
   Genes: KLMA_30357

10233. (3S)-3-hydroxyacyl-CoA hydro-lyase
   (3S)-3-hydroxyadipyl-CoA -> H2O + 5-carboxy-2-pentenoyl-CoA  (cytoplasm)
   Genes: KLMA_70426

10234. (3S)-3-hydroxyacyl-CoA hydro-lyase
   H2O + 5-carboxy-2-pentenoyl-CoA -> (3S)-3-hydroxyadipyl-CoA  (cytoplasm)
   Genes: KLMA_70426

10235. 1-naphthaldehyde[c]+H2O[c]+NAD[c]<=>1-naphthoic acid[c]+H+[c]+NADH[c]
   H2O + NAD + 1-naphthaldehyde -> H+ + NADH + 1-naphthoic acid  (cytoplasm)
   Genes: KLMA_30421

10236. 1-naphthaldehyde[c]+H2O[c]+NAD[c]<=>1-naphthoic acid[c]+H+[c]+NADH[c]
   H+ + NADH + 1-naphthoic acid -> H2O + NAD + 1-naphthaldehyde  (cytoplasm)
   Genes: KLMA_30421

10237. 2-naphthaldehyde[c]+H2O[c]+NAD[c]<=>2-naphthoic acid[c]+H+[c]+NADH[c]
   H2O + NAD + 2-naphthaldehyde -> H+ + NADH + 2-naphthoic acid  (cytoplasm)
   Genes: KLMA_30421

10238. 2-naphthaldehyde[c]+H2O[c]+NAD[c]<=>2-naphthoic acid[c]+H+[c]+NADH[c]
   H+ + NADH + 2-naphthoic acid -> H2O + NAD + 2-naphthaldehyde  (cytoplasm)
   Genes: KLMA_30421

10239. ATP:5-fluorouridine 5'-phosphotransferase
   ATP + 5-fluorouridine -> H+ + ADP + 5-fluorouridine monophosphate  (cytoplasm)
   Genes: KLMA_50229

10240. ATP:5-fluorouridine 5'-phosphotransferase
   H+ + ADP + 5-fluorouridine monophosphate -> ATP + 5-fluorouridine  (cytoplasm)
   Genes: KLMA_50229

10241. ATP:5-fluorouridine 5'-phosphotransferase
   ATP + 5-fluorouridine -> H+ + ADP + 5-fluorouridine monophosphate  (cytoplasm)
   Genes: KLMA_60464

10242. ATP:5-fluorouridine 5'-phosphotransferase
   H+ + ADP + 5-fluorouridine monophosphate -> ATP + 5-fluorouridine  (cytoplasm)
   Genes: KLMA_60464

10243. 3alpha,7alpha,26-trihydroxy-5beta-cholestane[c]+NAD[c]<=>3alpha,7alpha-dihydroxy-5beta-cholestan-26-al[c]+H+[c]+NADH[c]
   NAD + 3alpha,7alpha,26-trihydroxy-5beta-cholestane -> H+ + NADH + 3alpha,7alpha-dihydroxy-5beta-cholestan-26-al  (cytoplasm)
   Genes: KLMA_40102

10244. 3alpha,7alpha,26-trihydroxy-5beta-cholestane[c]+NAD[c]<=>3alpha,7alpha-dihydroxy-5beta-cholestan-26-al[c]+H+[c]+NADH[c]
   H+ + NADH + 3alpha,7alpha-dihydroxy-5beta-cholestan-26-al -> NAD + 3alpha,7alpha,26-trihydroxy-5beta-cholestane  (cytoplasm)
   Genes: KLMA_40102

10245. 3alpha,7alpha,26-trihydroxy-5beta-cholestane[c]+NAD[c]<=>3alpha,7alpha-dihydroxy-5beta-cholestan-26-al[c]+H+[c]+NADH[c]
   NAD + 3alpha,7alpha,26-trihydroxy-5beta-cholestane -> H+ + NADH + 3alpha,7alpha-dihydroxy-5beta-cholestan-26-al  (cytoplasm)
   Genes: KLMA_40220

10246. 3alpha,7alpha,26-trihydroxy-5beta-cholestane[c]+NAD[c]<=>3alpha,7alpha-dihydroxy-5beta-cholestan-26-al[c]+H+[c]+NADH[c]
   H+ + NADH + 3alpha,7alpha-dihydroxy-5beta-cholestan-26-al -> NAD + 3alpha,7alpha,26-trihydroxy-5beta-cholestane  (cytoplasm)
   Genes: KLMA_40220

10247. 3alpha,7alpha,26-trihydroxy-5beta-cholestane[c]+NAD[c]<=>3alpha,7alpha-dihydroxy-5beta-cholestan-26-al[c]+H+[c]+NADH[c]
   NAD + 3alpha,7alpha,26-trihydroxy-5beta-cholestane -> H+ + NADH + 3alpha,7alpha-dihydroxy-5beta-cholestan-26-al  (cytoplasm)
   Genes: KLMA_80306

10248. 3alpha,7alpha,26-trihydroxy-5beta-cholestane[c]+NAD[c]<=>3alpha,7alpha-dihydroxy-5beta-cholestan-26-al[c]+H+[c]+NADH[c]
   H+ + NADH + 3alpha,7alpha-dihydroxy-5beta-cholestan-26-al -> NAD + 3alpha,7alpha,26-trihydroxy-5beta-cholestane  (cytoplasm)
   Genes: KLMA_80306

10249. 3alpha,7alpha,26-trihydroxy-5beta-cholestane[c]+NAD[c]<=>3alpha,7alpha-dihydroxy-5beta-cholestan-26-al[c]+H+[c]+NADH[c]
   NAD + 3alpha,7alpha,26-trihydroxy-5beta-cholestane -> H+ + NADH + 3alpha,7alpha-dihydroxy-5beta-cholestan-26-al  (cytoplasm)
   Genes: KLMA_20158

10250. 3alpha,7alpha,26-trihydroxy-5beta-cholestane[c]+NAD[c]<=>3alpha,7alpha-dihydroxy-5beta-cholestan-26-al[c]+H+[c]+NADH[c]
   H+ + NADH + 3alpha,7alpha-dihydroxy-5beta-cholestan-26-al -> NAD + 3alpha,7alpha,26-trihydroxy-5beta-cholestane  (cytoplasm)
   Genes: KLMA_20158

10251. 3alpha,7alpha,26-trihydroxy-5beta-cholestane[c]+NAD[c]<=>3alpha,7alpha-dihydroxy-5beta-cholestan-26-al[c]+H+[c]+NADH[c]
   NAD + 3alpha,7alpha,26-trihydroxy-5beta-cholestane -> H+ + NADH + 3alpha,7alpha-dihydroxy-5beta-cholestan-26-al  (cytoplasm)
   Genes: KLMA_20005

10252. 3alpha,7alpha,26-trihydroxy-5beta-cholestane[c]+NAD[c]<=>3alpha,7alpha-dihydroxy-5beta-cholestan-26-al[c]+H+[c]+NADH[c]
   H+ + NADH + 3alpha,7alpha-dihydroxy-5beta-cholestan-26-al -> NAD + 3alpha,7alpha,26-trihydroxy-5beta-cholestane  (cytoplasm)
   Genes: KLMA_20005

10253. 3alpha,7alpha,26-trihydroxy-5beta-cholestane[c]+NAD[c]<=>3alpha,7alpha-dihydroxy-5beta-cholestan-26-al[c]+H+[c]+NADH[c]
   NAD + 3alpha,7alpha,26-trihydroxy-5beta-cholestane -> H+ + NADH + 3alpha,7alpha-dihydroxy-5beta-cholestan-26-al  (cytoplasm)
   Genes: KLMA_50315

10254. 3alpha,7alpha,26-trihydroxy-5beta-cholestane[c]+NAD[c]<=>3alpha,7alpha-dihydroxy-5beta-cholestan-26-al[c]+H+[c]+NADH[c]
   H+ + NADH + 3alpha,7alpha-dihydroxy-5beta-cholestan-26-al -> NAD + 3alpha,7alpha,26-trihydroxy-5beta-cholestane  (cytoplasm)
   Genes: KLMA_50315

10255. 3alpha,7alpha,26-trihydroxy-5beta-cholestane[c]+NAD[c]<=>3alpha,7alpha-dihydroxy-5beta-cholestan-26-al[c]+H+[c]+NADH[c]
   NAD + 3alpha,7alpha,26-trihydroxy-5beta-cholestane -> H+ + NADH + 3alpha,7alpha-dihydroxy-5beta-cholestan-26-al  (cytoplasm)
   Genes: KLMA_40624

10256. 3alpha,7alpha,26-trihydroxy-5beta-cholestane[c]+NAD[c]<=>3alpha,7alpha-dihydroxy-5beta-cholestan-26-al[c]+H+[c]+NADH[c]
   H+ + NADH + 3alpha,7alpha-dihydroxy-5beta-cholestan-26-al -> NAD + 3alpha,7alpha,26-trihydroxy-5beta-cholestane  (cytoplasm)
   Genes: KLMA_40624

10257. butanoate:NAD+ delta2-oxidoreductase
   NAD + butanoic acid -> H+ + NADH + 2-butenoate  (cytoplasm)
   Genes: KLMA_10458

10258. butanoate:NAD+ delta2-oxidoreductase
   H+ + NADH + 2-butenoate -> NAD + butanoic acid  (cytoplasm)
   Genes: KLMA_10458

10259. butanoate:NAD+ delta2-oxidoreductase
   NAD + butanoic acid -> H+ + NADH + 2-butenoate  (cytoplasm)
   Genes: KLMA_10592

10260. butanoate:NAD+ delta2-oxidoreductase
   H+ + NADH + 2-butenoate -> NAD + butanoic acid  (cytoplasm)
   Genes: KLMA_10592

10261. fatty-acid--CoA ligase (octanoate)
   ATP + CoA + octanoate -> AMP + diphosphate + octanoyl-CoA  (cytoplasm)
   Genes: KLMA_30088

10262. fatty-acid--CoA ligase (octanoate)
   AMP + diphosphate + octanoyl-CoA -> ATP + CoA + octanoate  (cytoplasm)
   Genes: KLMA_30088

10263. fatty-acid--CoA ligase (octanoate)
   ATP + CoA + octanoate -> AMP + diphosphate + octanoyl-CoA  (cytoplasm)
   Genes: KLMA_70312

10264. fatty-acid--CoA ligase (octanoate)
   AMP + diphosphate + octanoyl-CoA -> ATP + CoA + octanoate  (cytoplasm)
   Genes: KLMA_70312

10265. peroxisomal acyl-CoA thioesterase
   H2O + octanoyl-CoA -> H+ + CoA + octanoate  (cytoplasm)
   Genes: KLMA_60086

10266. Fe2+:NAD+ oxidoreductase;
   H+ + NAD + 2 iron -> NADH + 2 Fe3+  (cytoplasm)
   Genes: KLMA_70104

10267. Fe2+:NAD+ oxidoreductase;
   NADH + 2 Fe3+ -> H+ + NAD + 2 iron  (cytoplasm)
   Genes: KLMA_70104

10268. Fe2+:NAD+ oxidoreductase;
   H+ + NAD + 2 iron -> NADH + 2 Fe3+  (cytoplasm)
   Genes: KLMA_60520

10269. Fe2+:NAD+ oxidoreductase;
   NADH + 2 Fe3+ -> H+ + NAD + 2 iron  (cytoplasm)
   Genes: KLMA_60520

10270. Fe2+:NAD+ oxidoreductase;
   H+ + NAD + 2 iron -> NADH + 2 Fe3+  (cytoplasm)
   Genes: KLMA_50020

10271. Fe2+:NAD+ oxidoreductase;
   NADH + 2 Fe3+ -> H+ + NAD + 2 iron  (cytoplasm)
   Genes: KLMA_50020

10272. Fe2+:NAD+ oxidoreductase;
   H+ + NAD + 2 iron -> NADH + 2 Fe3+  (cytoplasm)
   Genes: KLMA_70456

10273. Fe2+:NAD+ oxidoreductase;
   NADH + 2 Fe3+ -> H+ + NAD + 2 iron  (cytoplasm)
   Genes: KLMA_70456

10274. Fe2+:NAD+ oxidoreductase;
   H+ + NAD + 2 iron -> NADH + 2 Fe3+  (cytoplasm)
   Genes: KLMA_20008

10275. Fe2+:NAD+ oxidoreductase;
   NADH + 2 Fe3+ -> H+ + NAD + 2 iron  (cytoplasm)
   Genes: KLMA_20008

10276. Fe2+:NAD+ oxidoreductase;
   H+ + NAD + 2 iron -> NADH + 2 Fe3+  (cytoplasm)
   Genes: KLMA_60070

10277. Fe2+:NAD+ oxidoreductase;
   NADH + 2 Fe3+ -> H+ + NAD + 2 iron  (cytoplasm)
   Genes: KLMA_60070

10278. r_0001_3_complex_formation
   KLMA 60075 folding -> r 0001 3 complex  (cytoplasm)

10279. r_0003_complex_formation
   KLMA 60219 folding -> r 0003 complex  (cytoplasm)

10280. r_0004_1_complex_formation
   KLMA 30602 folding -> r 0004 1 complex  (cytoplasm)

10281. r_0004_2_complex_formation
   KLMA 50533 folding -> r 0004 2 complex  (cytoplasm)

10282. r_0005_complex_formation
   KLMA 30719 folding -> r 0005 complex  (cytoplasm)

10283. r_0006_fwd_complex_formation
   KLMA 10462 folding -> r 0006 fwd complex  (cytoplasm)

10284. r_0006_rvs_complex_formation
   KLMA 10462 folding -> r 0006 rvs complex  (cytoplasm)

10285. r_0007_4_complex_formation
   KLMA 10742 folding -> r 0007 4 complex  (cytoplasm)

10286. r_0007_5_complex_formation
   KLMA 20672 folding -> r 0007 5 complex  (cytoplasm)

10287. r_0008_4_complex_formation
   KLMA 10742 folding -> r 0008 4 complex  (cytoplasm)

10288. r_0008_5_complex_formation
   KLMA 20672 folding -> r 0008 5 complex  (cytoplasm)

10289. r_0009_4_complex_formation
   KLMA 10742 folding -> r 0009 4 complex  (cytoplasm)

10290. r_0009_5_complex_formation
   KLMA 20672 folding -> r 0009 5 complex  (cytoplasm)

10291. r_0010_4_complex_formation
   KLMA 10742 folding -> r 0010 4 complex  (cytoplasm)

10292. r_0010_5_complex_formation
   KLMA 20672 folding -> r 0010 5 complex  (cytoplasm)

10293. r_0011_1_complex_formation
   KLMA 40102 folding -> r 0011 1 complex  (cytoplasm)

10294. r_0011_2_complex_formation
   KLMA 40220 folding -> r 0011 2 complex  (cytoplasm)

10295. r_0011_3_complex_formation
   KLMA 80306 folding -> r 0011 3 complex  (cytoplasm)

10296. r_0011_5_complex_formation
   KLMA 80339 folding -> r 0011 5 complex  (cytoplasm)

10297. r_0011_6_complex_formation
   KLMA 60425 folding -> r 0011 6 complex  (cytoplasm)

10298. r_0012_1_complex_formation
   KLMA 40102 folding -> r 0012 1 complex  (cytoplasm)

10299. r_0012_2_complex_formation
   KLMA 40220 folding -> r 0012 2 complex  (cytoplasm)

10300. r_0012_3_complex_formation
   KLMA 80306 folding -> r 0012 3 complex  (cytoplasm)

10301. r_0012_5_complex_formation
   KLMA 80339 folding -> r 0012 5 complex  (cytoplasm)

10302. r_0012_6_complex_formation
   KLMA 60425 folding -> r 0012 6 complex  (cytoplasm)

10303. r_0013_1_complex_formation
   KLMA 40102 folding -> r 0013 1 complex  (cytoplasm)

10304. r_0013_2_complex_formation
   KLMA 40220 folding -> r 0013 2 complex  (cytoplasm)

10305. r_0013_3_complex_formation
   KLMA 80306 folding -> r 0013 3 complex  (cytoplasm)

10306. r_0013_6_complex_formation
   KLMA 50315 folding -> r 0013 6 complex  (cytoplasm)

10307. r_0014_1_complex_formation
   KLMA 40102 folding -> r 0014 1 complex  (cytoplasm)

10308. r_0014_2_complex_formation
   KLMA 40220 folding -> r 0014 2 complex  (cytoplasm)

10309. r_0014_3_complex_formation
   KLMA 80306 folding -> r 0014 3 complex  (cytoplasm)

10310. r_0014_6_complex_formation
   KLMA 50315 folding -> r 0014 6 complex  (cytoplasm)

10311. r_0015_complex_formation
   KLMA 40220 folding -> r 0015 complex  (cytoplasm)

10312. r_0016_complex_formation
   KLMA 30203 folding -> r 0016 complex  (cytoplasm)

10313. r_0017_complex_formation
   KLMA 20604 folding -> r 0017 complex  (cytoplasm)

10314. r_0018_complex_formation
   KLMA 60075 folding -> r 0018 complex  (cytoplasm)

10315. r_0019_complex_formation
   KLMA 80051 folding -> r 0019 complex  (cytoplasm)

10316. r_0020_fwd_complex_formation
   KLMA 40125 folding -> r 0020 fwd complex  (cytoplasm)

10317. r_0020_rvs_complex_formation
   KLMA 40125 folding -> r 0020 rvs complex  (cytoplasm)

10318. r_0021_1_fwd_complex_formation
   KLMA 80059 folding -> r 0021 1 fwd complex  (cytoplasm)

10319. r_0021_1_rvs_complex_formation
   KLMA 80059 folding -> r 0021 1 rvs complex  (cytoplasm)

10320. r_0021_2_fwd_complex_formation
   KLMA 40218 folding -> r 0021 2 fwd complex  (cytoplasm)

10321. r_0021_2_rvs_complex_formation
   KLMA 40218 folding -> r 0021 2 rvs complex  (cytoplasm)

10322. r_0021_3_fwd_complex_formation
   KLMA 20296 folding -> r 0021 3 fwd complex  (cytoplasm)

10323. r_0021_3_rvs_complex_formation
   KLMA 20296 folding -> r 0021 3 rvs complex  (cytoplasm)

10324. r_0022_fwd_complex_formation
   KLMA 40388 folding -> r 0022 fwd complex  (cytoplasm)

10325. r_0022_rvs_complex_formation
   KLMA 40388 folding -> r 0022 rvs complex  (cytoplasm)

10326. r_0023_fwd_complex_formation
   KLMA 10540 folding -> r 0023 fwd complex  (cytoplasm)

10327. r_0023_rvs_complex_formation
   KLMA 10540 folding -> r 0023 rvs complex  (cytoplasm)

10328. r_0024_1_fwd_complex_formation
   KLMA 40124 folding -> r 0024 1 fwd complex  (cytoplasm)

10329. r_0024_1_rvs_complex_formation
   KLMA 40124 folding -> r 0024 1 rvs complex  (cytoplasm)

10330. r_0024_2_fwd_complex_formation
   KLMA 20098 folding -> r 0024 2 fwd complex  (cytoplasm)

10331. r_0024_2_rvs_complex_formation
   KLMA 20098 folding -> r 0024 2 rvs complex  (cytoplasm)

10332. r_0026_fwd_complex_formation
   KLMA 20332 folding -> r 0026 fwd complex  (cytoplasm)

10333. r_0026_rvs_complex_formation
   KLMA 20332 folding -> r 0026 rvs complex  (cytoplasm)

10334. r_0027_complex_formation
   KLMA 60412 folding -> r 0027 complex  (cytoplasm)

10335. r_0029_1_fwd_complex_formation
   KLMA 30562 folding -> r 0029 1 fwd complex  (cytoplasm)

10336. r_0029_1_rvs_complex_formation
   KLMA 30562 folding -> r 0029 1 rvs complex  (cytoplasm)

10337. r_0029_2_fwd_complex_formation
   KLMA 10763 folding -> r 0029 2 fwd complex  (cytoplasm)

10338. r_0029_2_rvs_complex_formation
   KLMA 10763 folding -> r 0029 2 rvs complex  (cytoplasm)

10339. r_0030_fwd_complex_formation
   KLMA 10763 folding -> r 0030 fwd complex  (cytoplasm)

10340. r_0030_rvs_complex_formation
   KLMA 10763 folding -> r 0030 rvs complex  (cytoplasm)

10341. r_0033_complex_formation
   KLMA 60452 folding -> r 0033 complex  (cytoplasm)

10342. r_0035_2_complex_formation
   KLMA 30149 folding -> r 0035 2 complex  (cytoplasm)

10343. r_0036_2_complex_formation
   KLMA 30149 folding -> r 0036 2 complex  (cytoplasm)

10344. r_0037_3_fwd_complex_formation
   KLMA 40055 folding -> r 0037 3 fwd complex  (cytoplasm)

10345. r_0037_3_rvs_complex_formation
   KLMA 40055 folding -> r 0037 3 rvs complex  (cytoplasm)

10346. r_0038_3_fwd_complex_formation
   KLMA 40055 folding -> r 0038 3 fwd complex  (cytoplasm)

10347. r_0038_3_rvs_complex_formation
   KLMA 40055 folding -> r 0038 3 rvs complex  (cytoplasm)

10348. r_0049_2_complex_formation
   KLMA 30149 folding -> r 0049 2 complex  (cytoplasm)

10349. r_0050_2_complex_formation
   KLMA 30149 folding -> r 0050 2 complex  (cytoplasm)

10350. r_0056_1_complex_formation
   KLMA 70192 folding -> r 0056 1 complex  (cytoplasm)

10351. r_0057_1_complex_formation
   KLMA 40524 folding -> r 0057 1 complex  (cytoplasm)

10352. r_0057_2_complex_formation
   KLMA 60320 folding -> r 0057 2 complex  (cytoplasm)

10353. r_0057_3_complex_formation
   KLMA 80361 folding -> r 0057 3 complex  (cytoplasm)

10354. r_0060_1_fwd_complex_formation
   KLMA 30099 folding -> r 0060 1 fwd complex  (cytoplasm)

10355. r_0060_1_rvs_complex_formation
   KLMA 30099 folding -> r 0060 1 rvs complex  (cytoplasm)

10356. r_0060_2_fwd_complex_formation
   KLMA 80051 folding -> r 0060 2 fwd complex  (cytoplasm)

10357. r_0060_2_rvs_complex_formation
   KLMA 80051 folding -> r 0060 2 rvs complex  (cytoplasm)

10358. r_0061_complex_formation
   KLMA 10468 folding -> r 0061 complex  (cytoplasm)

10359. r_0062_fwd_complex_formation
   KLMA 60024 folding -> r 0062 fwd complex  (cytoplasm)

10360. r_0062_rvs_complex_formation
   KLMA 60024 folding -> r 0062 rvs complex  (cytoplasm)

10361. r_0063_fwd_complex_formation
   KLMA 80302 folding -> r 0063 fwd complex  (cytoplasm)

10362. r_0063_rvs_complex_formation
   KLMA 80302 folding -> r 0063 rvs complex  (cytoplasm)

10363. r_0064_complex_formation
   KLMA 60382 folding -> r 0064 complex  (cytoplasm)

10364. r_0065_fwd_complex_formation
   KLMA 30634 folding -> r 0065 fwd complex  (cytoplasm)

10365. r_0065_rvs_complex_formation
   KLMA 30634 folding -> r 0065 rvs complex  (cytoplasm)

10366. r_0066_fwd_complex_formation
   KLMA 80302 folding -> r 0066 fwd complex  (cytoplasm)

10367. r_0066_rvs_complex_formation
   KLMA 80302 folding -> r 0066 rvs complex  (cytoplasm)

10368. r_0067_1_complex_formation
   KLMA 70192 folding -> r 0067 1 complex  (cytoplasm)

10369. r_0068_complex_formation
   KLMA 50631 folding -> r 0068 complex  (cytoplasm)

10370. r_0070_4_fwd_complex_formation
   KLMA 10742 folding -> r 0070 4 fwd complex  (cytoplasm)

10371. r_0070_4_rvs_complex_formation
   KLMA 10742 folding -> r 0070 4 rvs complex  (cytoplasm)

10372. r_0070_5_fwd_complex_formation
   KLMA 20672 folding -> r 0070 5 fwd complex  (cytoplasm)

10373. r_0070_5_rvs_complex_formation
   KLMA 20672 folding -> r 0070 5 rvs complex  (cytoplasm)

10374. r_0071_complex_formation
   KLMA 60317 folding -> r 0071 complex  (cytoplasm)

10375. r_0072_fwd_complex_formation
   KLMA 10683 folding -> r 0072 fwd complex  (cytoplasm)

10376. r_0072_rvs_complex_formation
   KLMA 10683 folding -> r 0072 rvs complex  (cytoplasm)

10377. r_0073_complex_formation
   KLMA 80066 folding -> r 0073 complex  (cytoplasm)

10378. r_0074_fwd_complex_formation
   KLMA 70044 folding -> r 0074 fwd complex  (cytoplasm)

10379. r_0074_rvs_complex_formation
   KLMA 70044 folding -> r 0074 rvs complex  (cytoplasm)

10380. r_0075_fwd_complex_formation
   KLMA 50296 folding -> r 0075 fwd complex  (cytoplasm)

10381. r_0075_rvs_complex_formation
   KLMA 50296 folding -> r 0075 rvs complex  (cytoplasm)

10382. r_0076_1_complex_formation
   KLMA 30577 folding -> r 0076 1 complex  (cytoplasm)

10383. r_0076_2_complex_formation
   KLMA 40310 folding -> r 0076 2 complex  (cytoplasm)

10384. r_0077_fwd_complex_formation
   KLMA 70044 folding -> r 0077 fwd complex  (cytoplasm)

10385. r_0077_rvs_complex_formation
   KLMA 70044 folding -> r 0077 rvs complex  (cytoplasm)

10386. r_0078_fwd_complex_formation
   KLMA 70044 folding -> r 0078 fwd complex  (cytoplasm)

10387. r_0078_rvs_complex_formation
   KLMA 70044 folding -> r 0078 rvs complex  (cytoplasm)

10388. r_0079_complex_formation
   KLMA 40133 folding -> r 0079 complex  (cytoplasm)

10389. r_0080_fwd_complex_formation
   KLMA 40388 folding -> r 0080 fwd complex  (cytoplasm)

10390. r_0080_rvs_complex_formation
   KLMA 40388 folding -> r 0080 rvs complex  (cytoplasm)

10391. r_0081_complex_formation
   KLMA 60412 folding -> r 0081 complex  (cytoplasm)

10392. r_0082_fwd_complex_formation
   KLMA 70044 folding -> r 0082 fwd complex  (cytoplasm)

10393. r_0082_rvs_complex_formation
   KLMA 70044 folding -> r 0082 rvs complex  (cytoplasm)

10394. r_0083_complex_formation
   KLMA 70082 folding -> r 0083 complex  (cytoplasm)

10395. r_0084_complex_formation
   KLMA 60412 folding -> r 0084 complex  (cytoplasm)

10396. r_0085_fwd_complex_formation
   KLMA 70034 folding -> r 0085 fwd complex  (cytoplasm)

10397. r_0085_rvs_complex_formation
   KLMA 70034 folding -> r 0085 rvs complex  (cytoplasm)

10398. r_0086_fwd_complex_formation
   KLMA 50384 folding -> r 0086 fwd complex  (cytoplasm)

10399. r_0086_rvs_complex_formation
   KLMA 50384 folding -> r 0086 rvs complex  (cytoplasm)

10400. r_0087_fwd_complex_formation
   KLMA 30086 folding -> r 0087 fwd complex  (cytoplasm)

10401. r_0087_rvs_complex_formation
   KLMA 30086 folding -> r 0087 rvs complex  (cytoplasm)

10402. r_0088_1_complex_formation
   KLMA 50258 folding -> r 0088 1 complex  (cytoplasm)

10403. r_0088_2_complex_formation
   KLMA 50193 folding -> r 0088 2 complex  (cytoplasm)

10404. r_0089_1_complex_formation
   KLMA 50193 folding -> r 0089 1 complex  (cytoplasm)

10405. r_0089_2_complex_formation
   KLMA 80153 folding -> r 0089 2 complex  (cytoplasm)

10406. r_0089_3_complex_formation
   KLMA 70159 folding -> r 0089 3 complex  (cytoplasm)

10407. r_0091_fwd_complex_formation
   KLMA 70044 folding -> r 0091 fwd complex  (cytoplasm)

10408. r_0091_rvs_complex_formation
   KLMA 70044 folding -> r 0091 rvs complex  (cytoplasm)

10409. r_0092_fwd_complex_formation
   KLMA 20332 folding -> r 0092 fwd complex  (cytoplasm)

10410. r_0092_rvs_complex_formation
   KLMA 20332 folding -> r 0092 rvs complex  (cytoplasm)

10411. r_0093_fwd_complex_formation
   KLMA 20331 folding -> r 0093 fwd complex  (cytoplasm)

10412. r_0093_rvs_complex_formation
   KLMA 20331 folding -> r 0093 rvs complex  (cytoplasm)

10413. r_0094_complex_formation
   KLMA 20333 folding -> r 0094 complex  (cytoplasm)

10414. r_0095_complex_formation
   KLMA 30009 folding -> r 0095 complex  (cytoplasm)

10415. r_0101_complex_formation
   KLMA 20050 folding -> r 0101 complex  (cytoplasm)

10416. r_0102_fwd_complex_formation
   KLMA 40472 folding -> r 0102 fwd complex  (cytoplasm)

10417. r_0102_rvs_complex_formation
   KLMA 40472 folding -> r 0102 rvs complex  (cytoplasm)

10418. r_0103_complex_formation
   KLMA 30011 folding -> r 0103 complex  (cytoplasm)

10419. r_0104_complex_formation
   KLMA 30011 folding -> r 0104 complex  (cytoplasm)

10420. r_0106_1_complex_formation
   KLMA 80317 folding -> r 0106 1 complex  (cytoplasm)

10421. r_0106_2_complex_formation
   KLMA 20023 folding -> r 0106 2 complex  (cytoplasm)

10422. r_0106_3_complex_formation
   KLMA 20074 folding -> r 0106 3 complex  (cytoplasm)

10423. r_0107_complex_formation
   KLMA 20023 folding -> r 0107 complex  (cytoplasm)

10424. r_0108_complex_formation
   KLMA 60412 folding -> r 0108 complex  (cytoplasm)

10425. r_0109_1_complex_formation
   KLMA 80317 folding -> r 0109 1 complex  (cytoplasm)

10426. r_0109_2_complex_formation
   KLMA 20023 folding -> r 0109 2 complex  (cytoplasm)

10427. r_0109_3_complex_formation
   KLMA 20074 folding -> r 0109 3 complex  (cytoplasm)

10428. r_0110_complex_formation
   KLMA 30370 folding -> r 0110 complex  (cytoplasm)

10429. r_0111_3_complex_formation
   KLMA 40105 folding -> r 0111 3 complex  (cytoplasm)

10430. r_0114_complex_formation
   KLMA 20643 folding -> r 0114 complex  (cytoplasm)

10431. r_0115_fwd_complex_formation
   KLMA 20332 folding -> r 0115 fwd complex  (cytoplasm)

10432. r_0115_rvs_complex_formation
   KLMA 20332 folding -> r 0115 rvs complex  (cytoplasm)

10433. r_0117_complex_formation
   KLMA 60412 folding -> r 0117 complex  (cytoplasm)

10434. r_0118_complex_formation
   KLMA 20768 folding -> r 0118 complex  (cytoplasm)

10435. r_0119_fwd_complex_formation
   KLMA 80026 folding -> r 0119 fwd complex  (cytoplasm)

10436. r_0119_rvs_complex_formation
   KLMA 80026 folding -> r 0119 rvs complex  (cytoplasm)

10437. r_0124_complex_formation
   KLMA 60481 folding -> r 0124 complex  (cytoplasm)

10438. r_0128_complex_formation
   KLMA 20042 folding -> r 0128 complex  (cytoplasm)

10439. r_0133_1_fwd_complex_formation
   KLMA 30018 folding -> r 0133 1 fwd complex  (cytoplasm)

10440. r_0133_1_rvs_complex_formation
   KLMA 30018 folding -> r 0133 1 rvs complex  (cytoplasm)

10441. r_0133_2_fwd_complex_formation
   KLMA 60481 folding -> r 0133 2 fwd complex  (cytoplasm)

10442. r_0133_2_rvs_complex_formation
   KLMA 60481 folding -> r 0133 2 rvs complex  (cytoplasm)

10443. r_0134_2_complex_formation
   KLMA 50419 folding -> r 0134 2 complex  (cytoplasm)

10444. r_0135_complex_formation
   KLMA 70179 folding -> r 0135 complex  (cytoplasm)

10445. r_0136_1_fwd_complex_formation
   KLMA 70179 folding -> r 0136 1 fwd complex  (cytoplasm)

10446. r_0136_1_rvs_complex_formation
   KLMA 70179 folding -> r 0136 1 rvs complex  (cytoplasm)

10447. r_0137_1_fwd_complex_formation
   KLMA 30602 folding -> r 0137 1 fwd complex  (cytoplasm)

10448. r_0137_1_rvs_complex_formation
   KLMA 30602 folding -> r 0137 1 rvs complex  (cytoplasm)

10449. r_0137_2_fwd_complex_formation
   KLMA 50533 folding -> r 0137 2 fwd complex  (cytoplasm)

10450. r_0137_2_rvs_complex_formation
   KLMA 50533 folding -> r 0137 2 rvs complex  (cytoplasm)

10451. r_0139_1_fwd_complex_formation
   KLMA 30602 folding -> r 0139 1 fwd complex  (cytoplasm)

10452. r_0139_1_rvs_complex_formation
   KLMA 30602 folding -> r 0139 1 rvs complex  (cytoplasm)

10453. r_0139_2_fwd_complex_formation
   KLMA 50533 folding -> r 0139 2 fwd complex  (cytoplasm)

10454. r_0139_2_rvs_complex_formation
   KLMA 50533 folding -> r 0139 2 rvs complex  (cytoplasm)

10455. r_0142_1_fwd_complex_formation
   KLMA 50016 folding -> r 0142 1 fwd complex  (cytoplasm)

10456. r_0142_1_rvs_complex_formation
   KLMA 50016 folding -> r 0142 1 rvs complex  (cytoplasm)

10457. r_0142_2_fwd_complex_formation
   KLMA 50017 folding -> r 0142 2 fwd complex  (cytoplasm)

10458. r_0142_2_rvs_complex_formation
   KLMA 50017 folding -> r 0142 2 rvs complex  (cytoplasm)

10459. r_0143_1_fwd_complex_formation
   KLMA 50016 folding -> r 0143 1 fwd complex  (cytoplasm)

10460. r_0143_1_rvs_complex_formation
   KLMA 50016 folding -> r 0143 1 rvs complex  (cytoplasm)

10461. r_0143_2_fwd_complex_formation
   KLMA 50017 folding -> r 0143 2 fwd complex  (cytoplasm)

10462. r_0143_2_rvs_complex_formation
   KLMA 50017 folding -> r 0143 2 rvs complex  (cytoplasm)

10463. r_0147_2_complex_formation
   KLMA 70102 folding -> r 0147 2 complex  (cytoplasm)

10464. r_0148_3_complex_formation
   KLMA 30314 folding -> r 0148 3 complex  (cytoplasm)

10465. r_0149_complex_formation
   KLMA 50575 folding -> r 0149 complex  (cytoplasm)

10466. r_0150_2_complex_formation
   KLMA 70102 folding -> r 0150 2 complex  (cytoplasm)

10467. r_0151_1_fwd_complex_formation
   KLMA 80017 folding -> r 0151 1 fwd complex  (cytoplasm)

10468. r_0151_1_rvs_complex_formation
   KLMA 80017 folding -> r 0151 1 rvs complex  (cytoplasm)

10469. r_0151_2_fwd_complex_formation
   KLMA 80018 folding -> r 0151 2 fwd complex  (cytoplasm)

10470. r_0151_2_rvs_complex_formation
   KLMA 80018 folding -> r 0151 2 rvs complex  (cytoplasm)

10471. r_0152_complex_formation
   KLMA 50129 folding -> r 0152 complex  (cytoplasm)

10472. r_0153_1_complex_formation
   KLMA 50389 folding -> r 0153 1 complex  (cytoplasm)

10473. r_0153_2_complex_formation
   KLMA 60227 folding -> r 0153 2 complex  (cytoplasm)

10474. r_0154_fwd_complex_formation
   KLMA 60260 folding -> r 0154 fwd complex  (cytoplasm)

10475. r_0154_rvs_complex_formation
   KLMA 60260 folding -> r 0154 rvs complex  (cytoplasm)

10476. r_0155_complex_formation
   KLMA 70370 folding -> r 0155 complex  (cytoplasm)

10477. r_0156_fwd_complex_formation
   KLMA 50536 folding -> r 0156 fwd complex  (cytoplasm)

10478. r_0156_rvs_complex_formation
   KLMA 50536 folding -> r 0156 rvs complex  (cytoplasm)

10479. r_0157_fwd_complex_formation
   KLMA 50536 folding -> r 0157 fwd complex  (cytoplasm)

10480. r_0157_rvs_complex_formation
   KLMA 50536 folding -> r 0157 rvs complex  (cytoplasm)

10481. r_0158_fwd_complex_formation
   KLMA 20473 folding -> r 0158 fwd complex  (cytoplasm)

10482. r_0158_rvs_complex_formation
   KLMA 20473 folding -> r 0158 rvs complex  (cytoplasm)

10483. r_0159_fwd_complex_formation
   KLMA 80302 folding -> r 0159 fwd complex  (cytoplasm)

10484. r_0159_rvs_complex_formation
   KLMA 80302 folding -> r 0159 rvs complex  (cytoplasm)

10485. r_0160_complex_formation
   KLMA 40388 folding -> r 0160 complex  (cytoplasm)

10486. r_0161_1_complex_formation
   KLMA 60452 folding -> r 0161 1 complex  (cytoplasm)

10487. r_0161_2_complex_formation
   KLMA 60019 folding -> r 0161 2 complex  (cytoplasm)

10488. r_0162_complex_formation
   KLMA 50082 folding -> r 0162 complex  (cytoplasm)

10489. r_0163_2_complex_formation
   KLMA 50419 folding -> r 0163 2 complex  (cytoplasm)

10490. r_0164_complex_formation
   KLMA 60452 folding -> r 0164 complex  (cytoplasm)

10491. r_0165_fwd_complex_formation
   KLMA 40388 folding -> r 0165 fwd complex  (cytoplasm)

10492. r_0165_rvs_complex_formation
   KLMA 40388 folding -> r 0165 rvs complex  (cytoplasm)

10493. r_0166_1_fwd_complex_formation
   KLMA 10464 folding -> r 0166 1 fwd complex  (cytoplasm)

10494. r_0166_1_rvs_complex_formation
   KLMA 10464 folding -> r 0166 1 rvs complex  (cytoplasm)

10495. r_0166_2_fwd_complex_formation
   KLMA 20781 folding -> r 0166 2 fwd complex  (cytoplasm)

10496. r_0166_2_rvs_complex_formation
   KLMA 20781 folding -> r 0166 2 rvs complex  (cytoplasm)

10497. r_0166_4_fwd_complex_formation
   KLMA 40153 folding -> r 0166 4 fwd complex  (cytoplasm)

10498. r_0166_4_rvs_complex_formation
   KLMA 40153 folding -> r 0166 4 rvs complex  (cytoplasm)

10499. r_0167_1_fwd_complex_formation
   KLMA 50315 folding -> r 0167 1 fwd complex  (cytoplasm)

10500. r_0167_1_rvs_complex_formation
   KLMA 50315 folding -> r 0167 1 rvs complex  (cytoplasm)

10501. r_0168_1_fwd_complex_formation
   KLMA 50315 folding -> r 0168 1 fwd complex  (cytoplasm)

10502. r_0168_1_rvs_complex_formation
   KLMA 50315 folding -> r 0168 1 rvs complex  (cytoplasm)

10503. r_0172_complex_formation
   KLMA 60279 folding -> r 0172 complex  (cytoplasm)

10504. r_0173_complex_formation
   KLMA 50471 folding + KLMA 40494 folding -> r 0173 complex  (cytoplasm)

10505. r_0174_fwd_complex_formation
   KLMA 70271 folding -> r 0174 fwd complex  (cytoplasm)

10506. r_0174_rvs_complex_formation
   KLMA 70271 folding -> r 0174 rvs complex  (cytoplasm)

10507. r_0178_fwd_complex_formation
   KLMA 60383 folding -> r 0178 fwd complex  (cytoplasm)

10508. r_0178_rvs_complex_formation
   KLMA 60383 folding -> r 0178 rvs complex  (cytoplasm)

10509. r_0179_1_complex_formation
   KLMA 60029 folding -> r 0179 1 complex  (cytoplasm)

10510. r_0180_1_complex_formation
   KLMA 60029 folding -> r 0180 1 complex  (cytoplasm)

10511. r_0181_1_complex_formation
   KLMA 30088 folding -> r 0181 1 complex  (cytoplasm)

10512. r_0181_2_complex_formation
   KLMA 70312 folding -> r 0181 2 complex  (cytoplasm)

10513. r_0185_1_complex_formation
   KLMA 60029 folding -> r 0185 1 complex  (cytoplasm)

10514. r_0186_1_complex_formation
   KLMA 60029 folding -> r 0186 1 complex  (cytoplasm)

10515. r_0187_1_complex_formation
   KLMA 60029 folding -> r 0187 1 complex  (cytoplasm)

10516. r_0188_1_complex_formation
   KLMA 60029 folding -> r 0188 1 complex  (cytoplasm)

10517. r_0189_1_complex_formation
   KLMA 60029 folding -> r 0189 1 complex  (cytoplasm)

10518. r_0190_1_complex_formation
   KLMA 40526 folding -> r 0190 1 complex  (cytoplasm)

10519. r_0190_2_complex_formation
   KLMA 70219 folding -> r 0190 2 complex  (cytoplasm)

10520. r_0191_1_complex_formation
   KLMA 40526 folding -> r 0191 1 complex  (cytoplasm)

10521. r_0191_2_complex_formation
   KLMA 70219 folding -> r 0191 2 complex  (cytoplasm)

10522. r_0192_1_fwd_complex_formation
   KLMA 40526 folding -> r 0192 1 fwd complex  (cytoplasm)

10523. r_0192_1_rvs_complex_formation
   KLMA 40526 folding -> r 0192 1 rvs complex  (cytoplasm)

10524. r_0192_2_fwd_complex_formation
   KLMA 70219 folding -> r 0192 2 fwd complex  (cytoplasm)

10525. r_0192_2_rvs_complex_formation
   KLMA 70219 folding -> r 0192 2 rvs complex  (cytoplasm)

10526. r_0192_3_fwd_complex_formation
   KLMA 20796 folding -> r 0192 3 fwd complex  (cytoplasm)

10527. r_0192_3_rvs_complex_formation
   KLMA 20796 folding -> r 0192 3 rvs complex  (cytoplasm)

10528. r_0193_1_fwd_complex_formation
   KLMA 40526 folding -> r 0193 1 fwd complex  (cytoplasm)

10529. r_0193_1_rvs_complex_formation
   KLMA 40526 folding -> r 0193 1 rvs complex  (cytoplasm)

10530. r_0193_2_fwd_complex_formation
   KLMA 20796 folding -> r 0193 2 fwd complex  (cytoplasm)

10531. r_0193_2_rvs_complex_formation
   KLMA 20796 folding -> r 0193 2 rvs complex  (cytoplasm)

10532. r_0194_complex_formation
   KLMA 40526 folding -> r 0194 complex  (cytoplasm)

10533. r_0195_complex_formation
   KLMA 40526 folding -> r 0195 complex  (cytoplasm)

10534. r_0197_complex_formation
   KLMA 40526 folding -> r 0197 complex  (cytoplasm)

10535. r_0200_fwd_complex_formation
   KLMA 60469 folding -> r 0200 fwd complex  (cytoplasm)

10536. r_0200_rvs_complex_formation
   KLMA 60469 folding -> r 0200 rvs complex  (cytoplasm)

10537. r_0201_fwd_complex_formation
   KLMA 60469 folding -> r 0201 fwd complex  (cytoplasm)

10538. r_0201_rvs_complex_formation
   KLMA 60469 folding -> r 0201 rvs complex  (cytoplasm)

10539. r_0202_fwd_complex_formation
   KLMA 60469 folding -> r 0202 fwd complex  (cytoplasm)

10540. r_0202_rvs_complex_formation
   KLMA 60469 folding -> r 0202 rvs complex  (cytoplasm)

10541. r_0203_fwd_complex_formation
   KLMA 60469 folding -> r 0203 fwd complex  (cytoplasm)

10542. r_0203_rvs_complex_formation
   KLMA 60469 folding -> r 0203 rvs complex  (cytoplasm)

10543. r_0204_fwd_complex_formation
   KLMA 40526 folding -> r 0204 fwd complex  (cytoplasm)

10544. r_0204_rvs_complex_formation
   KLMA 40526 folding -> r 0204 rvs complex  (cytoplasm)

10545. r_0205_fwd_complex_formation
   KLMA 40526 folding -> r 0205 fwd complex  (cytoplasm)

10546. r_0205_rvs_complex_formation
   KLMA 40526 folding -> r 0205 rvs complex  (cytoplasm)

10547. r_0206_1_fwd_complex_formation
   KLMA 40526 folding -> r 0206 1 fwd complex  (cytoplasm)

10548. r_0206_1_rvs_complex_formation
   KLMA 40526 folding -> r 0206 1 rvs complex  (cytoplasm)

10549. r_0206_2_fwd_complex_formation
   KLMA 70219 folding -> r 0206 2 fwd complex  (cytoplasm)

10550. r_0206_2_rvs_complex_formation
   KLMA 70219 folding -> r 0206 2 rvs complex  (cytoplasm)

10551. r_0207_1_fwd_complex_formation
   KLMA 40526 folding -> r 0207 1 fwd complex  (cytoplasm)

10552. r_0207_1_rvs_complex_formation
   KLMA 40526 folding -> r 0207 1 rvs complex  (cytoplasm)

10553. r_0207_2_fwd_complex_formation
   KLMA 70219 folding -> r 0207 2 fwd complex  (cytoplasm)

10554. r_0207_2_rvs_complex_formation
   KLMA 70219 folding -> r 0207 2 rvs complex  (cytoplasm)

10555. r_0210_fwd_complex_formation
   KLMA 70219 folding -> r 0210 fwd complex  (cytoplasm)

10556. r_0210_rvs_complex_formation
   KLMA 70219 folding -> r 0210 rvs complex  (cytoplasm)

10557. r_0211_fwd_complex_formation
   KLMA 70219 folding -> r 0211 fwd complex  (cytoplasm)

10558. r_0211_rvs_complex_formation
   KLMA 70219 folding -> r 0211 rvs complex  (cytoplasm)

10559. r_0212_1_fwd_complex_formation
   KLMA 40526 folding -> r 0212 1 fwd complex  (cytoplasm)

10560. r_0212_1_rvs_complex_formation
   KLMA 40526 folding -> r 0212 1 rvs complex  (cytoplasm)

10561. r_0212_2_fwd_complex_formation
   KLMA 70219 folding -> r 0212 2 fwd complex  (cytoplasm)

10562. r_0212_2_rvs_complex_formation
   KLMA 70219 folding -> r 0212 2 rvs complex  (cytoplasm)

10563. r_0213_fwd_complex_formation
   KLMA 70219 folding -> r 0213 fwd complex  (cytoplasm)

10564. r_0213_rvs_complex_formation
   KLMA 70219 folding -> r 0213 rvs complex  (cytoplasm)

10565. r_0214_1_fwd_complex_formation
   KLMA 40526 folding -> r 0214 1 fwd complex  (cytoplasm)

10566. r_0214_1_rvs_complex_formation
   KLMA 40526 folding -> r 0214 1 rvs complex  (cytoplasm)

10567. r_0214_2_fwd_complex_formation
   KLMA 70219 folding -> r 0214 2 fwd complex  (cytoplasm)

10568. r_0214_2_rvs_complex_formation
   KLMA 70219 folding -> r 0214 2 rvs complex  (cytoplasm)

10569. r_0215_1_fwd_complex_formation
   KLMA 40526 folding -> r 0215 1 fwd complex  (cytoplasm)

10570. r_0215_1_rvs_complex_formation
   KLMA 40526 folding -> r 0215 1 rvs complex  (cytoplasm)

10571. r_0215_2_fwd_complex_formation
   KLMA 70219 folding -> r 0215 2 fwd complex  (cytoplasm)

10572. r_0215_2_rvs_complex_formation
   KLMA 70219 folding -> r 0215 2 rvs complex  (cytoplasm)

10573. r_0216_1_fwd_complex_formation
   KLMA 40526 folding -> r 0216 1 fwd complex  (cytoplasm)

10574. r_0216_1_rvs_complex_formation
   KLMA 40526 folding -> r 0216 1 rvs complex  (cytoplasm)

10575. r_0216_2_fwd_complex_formation
   KLMA 70219 folding -> r 0216 2 fwd complex  (cytoplasm)

10576. r_0216_2_rvs_complex_formation
   KLMA 70219 folding -> r 0216 2 rvs complex  (cytoplasm)

10577. r_0217_1_fwd_complex_formation
   KLMA 40526 folding -> r 0217 1 fwd complex  (cytoplasm)

10578. r_0217_1_rvs_complex_formation
   KLMA 40526 folding -> r 0217 1 rvs complex  (cytoplasm)

10579. r_0217_2_fwd_complex_formation
   KLMA 70219 folding -> r 0217 2 fwd complex  (cytoplasm)

10580. r_0217_2_rvs_complex_formation
   KLMA 70219 folding -> r 0217 2 rvs complex  (cytoplasm)